One subsystem of Path2Models BMID000000141423, a genome-scale metabolic model of Vibrio cholerae IEC224: 20 reactions and 20 genes.
The model assigns no subsystems; reactions are grouped by the KEGG pathway of their KEGG reaction, so a group may be only a fragment of its pathway. Arrows are two-way because the pipeline did not curate directions.

1. pyruvate:pyruvate acetaldehydetransferase (decarboxylating), EC 2.2.1.6, 4.1.3.18
   H(+) + 2 pyruvate <-> CO(2) + 2-acetyllactate  (intracellular)
   Genes: O3Y_00140 or O3Y_00145 or O3Y_07710 or O3Y_11895 or O3Y_11900

2. 2,3-Dihydroxy-3-methylbutanoate:NADP+ oxidoreductase (isomerizing), EC 1.1.1.86
   H(+) + 2-acetyllactate + NADPH <-> NADP(+) + 2,3-dihydroxy-3-methylbutanoate  (intracellular)
   Genes: O3Y_00725

3. 2,3-Dihydroxy-3-methylbutanoate hydro-lyase, EC 4.2.1.9
   2,3-dihydroxy-3-methylbutanoate <-> H2O + 3-methyl-2-oxobutanoate  (intracellular)
   Genes: O3Y_00130

4. L-Valine:2-oxoglutarate aminotransferase, EC 2.6.1.42, 2.6.1.6
   3-methyl-2-oxobutanoate + L-glutamate <-> L-valine zwitterion + 2-oxoglutarate  (intracellular)
   Genes: O3Y_00135 or O3Y_00085 or O3Y_09550

5. 5,10-Methylenetetrahydrofolate:3-methyl-2-oxobutanoate hydroxymethyltransferase, EC 2.1.2.11
   (6R)-5,10-methylenetetrahydrofolate + H2O + 3-methyl-2-oxobutanoate <-> (6S)-5,6,7,8-tetrahydrofolate + 2-dehydropantoate  (intracellular)
   Genes: O3Y_02760

6. (R)-Pantoate:NADP+ 2-oxidoreductase, EC 1.1.1.169
   H(+) + NADPH + 2-dehydropantoate <-> NADP(+) + (R)-pantoate  (intracellular)
   Genes: O3Y_11090

7. (R)-Pantoate:beta-alanine ligase (AMP-forming), EC 6.3.2.1
   H(+) + diphosphate(3-) + AMP + (R)-pantothenate <-> beta-alanine zwitterion + ATP + (R)-pantoate  (intracellular)
   Genes: O3Y_02755

8. L-aspartate 1-carboxy-lyase (beta-alanine-forming), EC 4.1.1.11, 4.1.1.15
   H(+) + L-aspartate(1-) <-> CO(2) + beta-alanine zwitterion  (intracellular)
   Genes: O3Y_05360

9. Pantothenate amidohydrolase, EC 3.5.1.22
   H2O + (R)-pantothenate <-> beta-alanine zwitterion + (R)-pantoate  (intracellular)
   Genes: O3Y_02755

10. N-[(R)-4'-Phosphopantothenoyl]-L-cysteine carboxy-lyase, EC 4.1.1.36
   H(+) + N-[(R)-4-phosphonatopantothenoyl]-L-cysteinate <-> CO(2) + D-pantetheine 4'-phosphate  (intracellular)
   Genes: O3Y_00985

11. [Acyl-carrier-protein] 4'-pantetheine-phosphohydrolase, EC 3.1.4.14
   H2O + holo-[acyl-carrier protein] <-> apo-[acyl-carrier protein] + D-pantetheine 4'-phosphate  (intracellular)
   Genes: O3Y_17128

12. CoA:apo-[acyl-carrier-protein] pantetheinephosphotransferase, EC 2.7.8.-, 2.7.8.7
   CoA + apo-[acyl-carrier protein] <-> adenosine 3',5'-bisphosphate + holo-[acyl-carrier protein]  (intracellular)
   Genes: O3Y_11780

13. ATP:pantothenate 4'-phosphotransferase, EC 2.7.1.33, 2.7.1.34
   H(+) + D-pantetheine 4'-phosphate + ADP <-> pantetheine + ATP  (intracellular)
   Genes: O3Y_01470

14. ATP:pantetheine-4'-phosphate adenylyltransferase, EC 2.7.7.3
   H(+) + ATP + D-pantetheine 4'-phosphate <-> diphosphate(3-) + 3'-dephospho-CoA(2-)  (intracellular)
   Genes: O3Y_01020

15. ATP:dephospho-CoA 3'-phosphotransferase, EC 2.7.1.24
   H(+) + CoA + ADP <-> ATP + 3'-dephospho-CoA(2-)  (intracellular)
   Genes: O3Y_11625

16. Dephospho-CoA nucleotidohydrolase, EC 3.6.1.9
   H2O + 3'-dephospho-CoA(2-) <-> 2 H(+) + AMP + D-pantetheine 4'-phosphate  (intracellular)
   Genes: O3Y_01020

17. (R)-4'-Phosphopantothenate:L-cysteine ligase, EC 6.3.2.5
   H(+) + diphosphate(3-) + AMP + N-[(R)-4-phosphonatopantothenoyl]-L-cysteinate <-> ATP + (R)-4'-phosphopantothenate + L-cysteine zwitterion  (intracellular)
   Genes: O3Y_00985

18. (R)-4'-Phosphopantothenate:L-cysteine ligase, EC 6.3.2.5
   (R)-4'-phosphopantothenate + L-cysteine zwitterion + CTP(3-) <-> H(+) + diphosphate(3-) + CMP + N-[(R)-4-phosphonatopantothenoyl]-L-cysteinate  (intracellular)
   Genes: O3Y_00985

19. ATP:pantothenate 4'-phosphotransferase, EC 2.7.1.33
   H(+) + N-[(R)-4-phosphonatopantothenoyl]-L-cysteinate + ADP <-> ATP + N-[(R)-pantothenoyl]-L-cysteinate  (intracellular)
   Genes: O3Y_01470

20. ATP:pantothenate 4'-phosphotransferase, EC 2.7.1.33
   H(+) + (R)-4'-phosphopantothenate + ADP <-> ATP + (R)-pantothenate  (intracellular)
   Genes: O3Y_01470

Genes: O3Y_00135, O3Y_00085, O3Y_09550, O3Y_00130, O3Y_00140, O3Y_00145, O3Y_07710, O3Y_11895, O3Y_11900, O3Y_02755, O3Y_05360, O3Y_11625, O3Y_11780, O3Y_17128, O3Y_01470, O3Y_00985, O3Y_11090, O3Y_02760, O3Y_00725, O3Y_01020

Subsystem: Pantothenate and CoA biosynthesis